B_wexlerae (DriesClose/Validation-PaRMMoSaHN): BIFIDOSHUNT2
Organism: an organism or community that the file does not name
26 reactions and 12 genes.

1. ATP:D-glucose 6-phosphotransferase, EC 2.7.1.1, 2.7.1.2
   D-Glucose + ATP → H+ + ADP + D-glucose-6-phosphate  (cytosol)
   Genes: KMAKEL_04470

2. D-glucose-6-phosphate aldose-ketose-isomerase, EC 5.3.1.9
   D-glucose-6-phosphate ⇌ D-fructose-6-phosphate  (cytosol)
   Genes: KMAKEL_10555

3. sedoheptulose-7-phosphate:D-glyceraldehyde-3-phosphate glyceronetransferase, EC 2.2.1.2
   Glyceraldehyde3-phosphate + Sedoheptulose7-phosphate ⇌ D-fructose-6-phosphate + D-Erythrose4-phosphate  (cytosol)
   Genes: KMAKEL_06340

4. beta-D-Glucose 6-phosphate ketol-isomerase, EC 5.3.1.9
   beta-D-Glucose 6-phosphate ⇌ D-fructose-6-phosphate  (cytosol)
   Genes: KMAKEL_10555

5. alpha-D-Glucose 6-phosphate ketol-isomerase, EC 5.3.1.9
   D-glucose-6-phosphate ⇌ beta-D-Glucose 6-phosphate  (cytosol)
   Genes: KMAKEL_10555

6. ATP:acetate phosphotransferase, EC 2.7.2.1
   ATP + Acetate ⇌ ADP + Acetylphosphate  (cytosol)
   Genes: KMAKEL_00475

7. 2-phospho-D-glycerate hydro-lyase (phosphoenolpyruvate-forming), EC 4.2.1.11
   2-Phospho-D-glycerate ⇌ H2O + Phosphoenolpyruvate  (cytosol)
   Genes: KMAKEL_01770 or KMAKEL_20325

8. ATP:pyruvate 2-O-phosphotransferase, EC 2.7.1.40
   H+ + ADP + Phosphoenolpyruvate → Pyruvate + ATP  (cytosol)
   Genes: KMAKEL_13510

9. (S)-Lactate:NAD+ oxidoreductase, EC 1.1.1.27
   NAD + L-Lactate ⇌ H+ + Pyruvate + NADH  (cytosol)
   Genes: KMAKEL_20560

10. GTP:pyruvate 2-O-phosphotransferase, EC 2.7.1.40
   H+ + Phosphoenolpyruvate + GDP → Pyruvate + GTP  (cytosol)
   Genes: KMAKEL_13510

11. CTP:pyruvate 2-O-phosphotransferase, EC 2.7.1.40
   H+ + Phosphoenolpyruvate + CDP → Pyruvate + CTP  (cytosol)
   Genes: KMAKEL_13510

12. UTP:pyruvate 2-O-phosphotransferase, EC 2.7.1.40
   H+ + UDP + Phosphoenolpyruvate → Pyruvate + UTP  (cytosol)
   Genes: KMAKEL_13510

13. ITP:pyruvate 2-O-phosphotransferase, EC 2.7.1.40
   H+ + Phosphoenolpyruvate + IDP → Pyruvate + ITP  (cytosol)
   Genes: KMAKEL_13510

14. dATP:pyruvate 2-O-phosphotransferase, EC 2.7.1.40
   H+ + Phosphoenolpyruvate + dADP → Pyruvate + dATP  (cytosol)
   Genes: KMAKEL_13510

15. dGTP:pyruvate 2-O-phosphotransferase, EC 2.7.1.40
   H+ + Phosphoenolpyruvate + dGDP → Pyruvate + dGTP  (cytosol)
   Genes: KMAKEL_13510

16. NTP:pyruvate O2-phosphotransferase, EC 2.7.1.40
   H+ + Phosphoenolpyruvate + NDP → Pyruvate + NTP  (cytosol)
   Genes: KMAKEL_13510

17. D-Glyceraldehyde-3-phosphate:NAD+ oxidoreductase(phosphorylating), EC 1.2.1.12
   Phosphate + NAD + Glyceraldehyde3-phosphate ⇌ H+ + NADH + 1,3-Bisphospho-D-glycerate  (cytosol)
   Genes: KMAKEL_15705

18. ATP:3-phospho-D-glycerate 1-phosphotransferase, EC 2.7.2.3
   ATP + 3-Phosphoglycerate ⇌ ADP + 1,3-Bisphospho-D-glycerate  (cytosol)
   Genes: KMAKEL_15710

19. 2,3-bisphospho-D-glycerate 2-phosphohydrolase, EC 5.4.2.11, 3.1.3.13
   H2O + DPG → Phosphate + 2 H+ + 3-Phosphoglycerate  (cytosol)

20. 2-Phospho-D-glycerate 2,3-phosphomutase, EC 5.4.2.12
   2-Phospho-D-glycerate ⇌ 3-Phosphoglycerate  (cytosol)
   Genes: KMAKEL_15750

21. D-Ribulose-5-phosphate 3-epimerase, EC 5.1.3.1
   D-Ribulose5-phosphate ⇌ D-Xylulose5-phosphate  (cytosol)
   Genes: KMAKEL_12820

22. ATP:beta-D-glucose 6-phosphotransferase, EC 2.7.1.1, 2.7.1.2
   beta-D-Glucose + ATP → H+ + ADP + beta-D-Glucose 6-phosphate  (cytosol)
   Genes: KMAKEL_04470

23. 3-Mercaptolactate:NAD+ oxidoreductase, EC 1.1.1.27
   NAD + 3-Mercaptolactate ⇌ H+ + NADH + Mercaptopyruvate  (cytosol)
   Genes: KMAKEL_20560

24. 3-Phospho-D-erythronate hydro-lyase, EC 4.2.1.11
   3-Phospho-D-erythronate ⇌ H2O + Phosphoenol-4-deoxy-3-tetrulosonate  (cytosol)
   Genes: KMAKEL_01770 or KMAKEL_20325

25. ATP:alpha-D-glucose 6-phosphotransferase, EC 2.7.1.1, 2.7.1.2
   ATP + ALPHA-D-GLUCOSE → H+ + ADP + 6-O-phosphonato-alpha-D-glucopyranose  (cytosol)
   Genes: KMAKEL_04470

26. alpha-D-Glucose 6-phosphate ketol-isomerase, EC 5.3.1.9
   6-O-phosphonato-alpha-D-glucopyranose ⇌ 6-O-phosphonato-beta-D-fructofuranose  (cytosol)
   Genes: KMAKEL_10555

Genes: KMAKEL_13510, KMAKEL_04470, KMAKEL_00475, KMAKEL_01770, KMAKEL_20325, KMAKEL_20560, KMAKEL_10555, KMAKEL_15705, KMAKEL_15710, KMAKEL_15750, KMAKEL_12820, KMAKEL_06340